One subsystem of Path2Models BMID000000142797, a genome-scale metabolic model of Pectobacterium sp. (strain SCC3193): 43 reactions and 18 genes.
The model assigns no subsystems; reactions are grouped by the KEGG pathway of their KEGG reaction, so a group may be only a fragment of its pathway. Arrows are two-way because the pipeline did not curate directions.

reaction | equation | compartment | EC | gene rule | PMID
R07765 | H(+) + NADH(2-) + (2E)-Octadecenoyl-[acp] <=> Octadecanoyl-[acyl-carrier protein] + NAD(+) | intracellular | 1.3.1.93 | W5S_2588 | -
Hexadecanoyl-[acyl-carrier protein]:malonyl-CoA C-acyltransferase(decarboxylating, oxoacyl- and enoyl-reducing) | H(+) + NADH(2-) + trans-Hexadec-2-enoyl-[acp] <=> NAD(+) + palmitoyl-[acyl-carrier protein] | intracellular | 1.3.1.9, 2.3.1.86 | W5S_2588 | -
R07762 | CO(2) + 3-Oxostearoyl-[acp] + holo-[acyl-carrier protein] <=> carboxyacetyl-[acyl-carrier protein] + palmitoyl-[acyl-carrier protein] | intracellular | 2.3.1.179, 2.3.1.199, 2.3.1.41 | W5S_2786 or W5S_4768 or W5S_1343 or W5S_4765 | -
Hexadecanoyl-[acyl-carrier protein:malonyl-CoA C-acyltransferase(decarboxylating, oxoacyl- and enoyl-reducing and thioester-hydrolysing) | H(+) + trans-Hexadec-2-enoyl-[acp] + NADPH <=> NADP(+) + palmitoyl-[acyl-carrier protein] | intracellular | 1.3.1.10, 2.3.1.85 | W5S_2588 | -
R07763 | H(+) + 3-Oxostearoyl-[acp] + NADPH <=> 3-Hydroxyoctadecanoyl-[acp] + NADP(+) | intracellular | 1.1.1.100 | W5S_2788 or W5S_4767 | -
R07764 | H2O + (2E)-Octadecenoyl-[acp] <=> 3-Hydroxyoctadecanoyl-[acp] | intracellular | 4.2.1.134 | W5S_3348 | -
(3R)-3-Hydroxypalmitoyl-[acyl-carrier-protein]:NADP+ oxidoreductase | H(+) + 3-oxopalmitoyl-[acyl-carrier protein] + NADPH <=> (3R)-3-Hydroxypalmitoyl-[acyl-carrier protein] + NADP(+) | intracellular | 1.1.1.100, 2.3.1.85, 2.3.1.86 | W5S_2788 or W5S_4767 | -
(3R)-3-Hydroxypalmitoyl-[acyl-carrier-protein] hydro-lyase | H2O + trans-Hexadec-2-enoyl-[acp] <=> (3R)-3-Hydroxypalmitoyl-[acyl-carrier protein] | intracellular | 2.3.1.85, 2.3.1.86, 4.2.1.59, 4.2.1.61 | W5S_2844 or W5S_3348 | -
(3R)-3-Hydroxytetradecanoyl-[acyl-carrier-protein]:NADP+ oxidoreductase | H(+) + 3-Oxotetradecanoyl-[acp] + NADPH <=> (3R)-3-Hydroxytetradecanoyl-[acyl-carrier protein] + NADP(+) | intracellular | 1.1.1.100, 2.3.1.85, 2.3.1.86 | W5S_2788 or W5S_4767 | -
(3R)-3-Hydroxypalmitoyl-[acyl-carrier-protein] hydro-lyase | H2O + trans-Tetradec-2-enoyl-[acp] <=> (3R)-3-Hydroxytetradecanoyl-[acyl-carrier protein] | intracellular | 2.3.1.85, 2.3.1.86, 4.2.1.59, 4.2.1.61 | W5S_2844 or W5S_3348 | -
(3R)-3-Hydroxydodecanoyl-[acyl-carrier-protein]:NADP+ oxidoreductase | H(+) + 3-Oxododecanoyl-[acp] + NADPH <=> (R)-3-Hydroxydodecanoyl-[acp] + NADP(+) | intracellular | 1.1.1.100, 2.3.1.85, 2.3.1.86 | W5S_2788 or W5S_4767 | -
(3R)-3-Hydroxybutanoyl-[acyl-carrier-protein] hydro-lyase | H2O + trans-Dodec-2-enoyl-[acp] <=> (R)-3-Hydroxydodecanoyl-[acp] | intracellular | 2.3.1.85, 2.3.1.86, 4.2.1.58, 4.2.1.59, 4.2.1.60, 4.2.1.61 | W5S_2844 or W5S_3348 | -
(3R)-3-Hydroxydecanoyl-[acyl-carrier-protein]:NADP+ oxidoreductase | H(+) + 3-Oxodecanoyl-[acp] + NADPH <=> (3R)-3-Hydroxydecanoyl-[acyl-carrier protein] + NADP(+) | intracellular | 1.1.1.100, 2.3.1.85, 2.3.1.86 | W5S_2788 or W5S_4767 | -
(3R)-3-Hydroxybutanoyl-[acyl-carrier-protein] hydro-lyase | H2O + trans-Dec-2-enoyl-[acp] <=> (3R)-3-Hydroxydecanoyl-[acyl-carrier protein] | intracellular | 2.3.1.85, 2.3.1.86, 4.2.1.58, 4.2.1.59, 4.2.1.60, 4.2.1.61 | W5S_2844 or W5S_3348 | -
(3R)-3-Hydroxyoctanoyl-[acyl-carrier-protein]:NADP+ oxidoreductase | H(+) + 3-Oxooctanoyl-[acp] + NADPH <=> (3R)-3-Hydroxyoctanoyl-[acyl-carrier protein] + NADP(+) | intracellular | 1.1.1.100, 2.3.1.85, 2.3.1.86 | W5S_2788 or W5S_4767 | -
(3R)-3-Hydroxybutanoyl-[acyl-carrier-protein] hydro-lyase | H2O + trans-Oct-2-enoyl-[acp] <=> (3R)-3-Hydroxyoctanoyl-[acyl-carrier protein] | intracellular | 2.3.1.85, 2.3.1.86, 4.2.1.58, 4.2.1.59, 4.2.1.61 | W5S_2844 or W5S_3348 | -
(3R)-3-Hydroxyhexanoyl-[acyl-carrier-protein]:NADP+ oxidoreductase | H(+) + 3-Oxohexanoyl-[acp] + NADPH <=> (R)-3-Hydroxyhexanoyl-[acp] + NADP(+) | intracellular | 1.1.1.100, 2.3.1.85, 2.3.1.86 | W5S_2788 or W5S_4767 | -
(3R)-3-Hydroxybutanoyl-[acyl-carrier-protein] hydro-lyase | H2O + trans-Hex-2-enoyl-[acp] <=> (R)-3-Hydroxyhexanoyl-[acp] | intracellular | 2.3.1.85, 2.3.1.86, 4.2.1.58, 4.2.1.59 | W5S_2844 or W5S_3348 | -
(3R)-3-Hydroxybutanoyl-[acyl-carrier protein]:NADP+ oxidoreductase | H(+) + acetoacetyl-[acyl-carrier protein] + NADPH <=> NADP(+) + (3R)-3-Hydroxybutanoyl-[acyl-carrier protein] | intracellular | 1.1.1.100, 2.3.1.85, 2.3.1.86 | W5S_2788 or W5S_4767 | -
(3R)-3-Hydroxybutanoyl-[acyl-carrier-protein] hydro-lyase | H2O + But-2-enoyl-[acyl-carrier protein] <=> (3R)-3-Hydroxybutanoyl-[acyl-carrier protein] | intracellular | 4.2.1.58, 4.2.1.59 | W5S_2844 or W5S_3348 | -
Tetradecanoyl-[acyl-carrier protein]:malonyl-CoA C-acyltransferase(decarboxylating, oxoacyl- and enoyl-reducing and thioester-hydrolysing) | H(+) + trans-Tetradec-2-enoyl-[acp] + NADPH <=> NADP(+) + myristoyl-[acyl-carrier protein] | intracellular | 1.3.1.10, 2.3.1.85 | W5S_2588 | -
Tetradecanoyl-[acyl-carrier protein]:malonyl-[acyl-carrier-protein] C-acyltransferase (decarboxylating) | CO(2) + 3-oxopalmitoyl-[acyl-carrier protein] + holo-[acyl-carrier protein] <=> carboxyacetyl-[acyl-carrier protein] + myristoyl-[acyl-carrier protein] | intracellular | 2.3.1.179, 2.3.1.180, 2.3.1.41, 2.3.1.85, 2.3.1.86 | W5S_2786 or W5S_4768 or W5S_1343 or W5S_4765 | -
Acyl-[acyl-carrier-protein]:malonyl-[acyl-carrier-protein] C-acyltransferase (decarboxylating) | acetyl-[acyl-carrier protein] + carboxyacetyl-[acyl-carrier protein] <=> acetoacetyl-[acyl-carrier protein] + CO(2) + holo-[acyl-carrier protein] | intracellular | 2.3.1.179, 2.3.1.180, 2.3.1.41, 2.3.1.85, 2.3.1.86 | W5S_2790 or W5S_4603 or W5S_1343 or W5S_4765 or W5S_2786 or W5S_4768 | -
acetyl-CoA:[acyl-carrier-protein] S-acetyltransferase | CoA + acetyl-[acyl-carrier protein] <=> acetyl-CoA(4-) + holo-[acyl-carrier protein] | intracellular | 2.3.1.179, 2.3.1.180, 2.3.1.38, 2.3.1.41, 2.3.1.85, 2.3.1.86 | W5S_2790 or W5S_4603 | -
dodecanoyl-[acyl-carrier-protein]:malonyl-[acyl-carrier-protein] C-acyltransferase (decarboxylating) | CO(2) + 3-Oxotetradecanoyl-[acp] + holo-[acyl-carrier protein] <=> carboxyacetyl-[acyl-carrier protein] + a dodecanoyl-[acp] | intracellular | 2.3.1.179, 2.3.1.180, 2.3.1.41, 2.3.1.85, 2.3.1.86 | W5S_2786 or W5S_4768 or W5S_1343 or W5S_4765 | -
Dodecanoyl-[acyl-carrier protein]:malonyl-CoA C-acyltransferase(decarboxylating, oxoacyl- and enoyl-reducing) | H(+) + NADH(2-) + trans-Dodec-2-enoyl-[acp] <=> a dodecanoyl-[acp] + NAD(+) | intracellular | 1.3.1.9, 2.3.1.86 | W5S_2588 | -
Dodecanoyl-[acyl-carrier protein]: malonyl-CoA C-acyltransferase(decarboxylating, oxoacyl- and enoyl-reducing and thioester-hydrolysing) | H(+) + trans-Dodec-2-enoyl-[acp] + NADPH <=> NADP(+) + a dodecanoyl-[acp] | intracellular | 1.3.1.10, 2.3.1.85 | W5S_2588 | -
Decanoyl-[acyl-carrier protein]:malonyl-CoA C-acyltransferase(decarboxylating, oxoacyl- and enoyl-reducing and thioester-hydrolysing) | H(+) + trans-Dec-2-enoyl-[acp] + NADPH <=> decanoyl-[acyl-carrier protein] + NADP(+) | intracellular | 1.3.1.10, 2.3.1.85 | W5S_2588 | -
Decanoyl-[acyl-carrier protein]:malonyl-[acyl-carrier-protein] C-acyltransferase (decarboxylating) | CO(2) + 3-Oxododecanoyl-[acp] + holo-[acyl-carrier protein] <=> decanoyl-[acyl-carrier protein] + carboxyacetyl-[acyl-carrier protein] | intracellular | 2.3.1.179, 2.3.1.180, 2.3.1.41, 2.3.1.85, 2.3.1.86 | W5S_2786 or W5S_4768 or W5S_1343 or W5S_4765 | -
Decanoyl-[acyl-carrier protein]:malonyl-CoA C-acyltransferase(decarboxylating, oxoacyl- and enoyl-reducing) | H(+) + NADH(2-) + trans-Dec-2-enoyl-[acp] <=> decanoyl-[acyl-carrier protein] + NAD(+) | intracellular | 1.3.1.9, 2.3.1.86 | W5S_2588 | -
Tetradecanoyl-[acyl-carrier protein]:malonyl-CoA C-acyltransferase(decarboxylating, oxoacyl- and enoyl-reducing) | H(+) + NADH(2-) + trans-Tetradec-2-enoyl-[acp] <=> myristoyl-[acyl-carrier protein] + NAD(+) | intracellular | 1.3.1.9, 2.3.1.86 | W5S_2588 | -
Octanoyl-[acyl-carrier protein]:malonyl-CoA C-acyltransferase(decarboxylating, oxoacyl- and enoyl-reducing) | H(+) + NADH(2-) + trans-Oct-2-enoyl-[acp] <=> NAD(+) + octanoyl-[acyl-carrier protein] | intracellular | 1.3.1.9, 2.3.1.86 | W5S_2588 | -
Hexanoyl-[acyl-carrier protein]:malonyl-CoA C-acyltransferase(decarboxylating, oxoacyl- and enoyl-reducing) | H(+) + NADH(2-) + trans-Hex-2-enoyl-[acp] <=> Hexanoyl-[acp] + NAD(+) | intracellular | 1.3.1.9, 2.3.1.86 | W5S_2588 | -
hexanoyl-[acyl-carrier protein]:malonyl-[acyl-carrier-protein] C-acyltransferase (decarboxylating) | CO(2) + 3-Oxooctanoyl-[acp] + holo-[acyl-carrier protein] <=> carboxyacetyl-[acyl-carrier protein] + Hexanoyl-[acp] | intracellular | 2.3.1.179, 2.3.1.180, 2.3.1.41, 2.3.1.85, 2.3.1.86 | W5S_2786 or W5S_4768 or W5S_1343 or W5S_4765 | -
Hexanoyl-[acyl-carrier protein]:oxoacyl- and enoyl-reducing and thioester-hydrolysing) | H(+) + trans-Hex-2-enoyl-[acp] + NADPH <=> Hexanoyl-[acp] + NADP(+) | intracellular | 1.3.1.10, 2.3.1.85 | W5S_2588 | -
Octanoyl-[acyl-carrier protein]:malonyl-CoA C-acyltransferase(decarboxylating, oxoacyl- and enoyl-reducing and thioester-hydrolysing) | H(+) + trans-Oct-2-enoyl-[acp] + NADPH <=> NADP(+) + octanoyl-[acyl-carrier protein] | intracellular | 1.3.1.10, 2.3.1.85 | W5S_2588 | -
Butyryl-[acyl-carrier protein]:malonyl-CoA C-acyltransferase(decarboxylating, oxoacyl- and enoyl-reducing and thioester-hydrolysing) | H(+) + But-2-enoyl-[acyl-carrier protein] + NADPH <=> Butyryl-[acp] + NADP(+) | intracellular | 1.3.1.10 | W5S_2588 | -
butyryl-[acyl-carrier protein]:malonyl-[acyl-carrier-protein] C-acyltransferase (decarboxylating) | CO(2) + 3-Oxohexanoyl-[acp] + holo-[acyl-carrier protein] <=> carboxyacetyl-[acyl-carrier protein] + Butyryl-[acp] | intracellular | 2.3.1.179, 2.3.1.180, 2.3.1.41, 2.3.1.85, 2.3.1.86 | W5S_2786 or W5S_4768 or W5S_1343 or W5S_4765 | -
Butyryl-[acyl-carrier protein]:malonyl-CoA C-acyltransferase(decarboxylating, oxoacyl- and enoyl-reducing) | H(+) + NADH(2-) + But-2-enoyl-[acyl-carrier protein] <=> Butyryl-[acp] + NAD(+) | intracellular | 1.3.1.9, 2.3.1.86 | W5S_2588 | -
Octanoyl-[acyl-carrier protein]:malonyl-[acyl-carrier-protein] C-acyltransferase (decarboxylating) | CO(2) + 3-Oxodecanoyl-[acp] + holo-[acyl-carrier protein] <=> carboxyacetyl-[acyl-carrier protein] + octanoyl-[acyl-carrier protein] | intracellular | 2.3.1.179, 2.3.1.180, 2.3.1.41, 2.3.1.85, 2.3.1.86 | W5S_2786 or W5S_4768 or W5S_1343 or W5S_4765 | -
Malonyl-CoA:[acyl-carrier-protein] S-malonyltransferase | CoA + carboxyacetyl-[acyl-carrier protein] <=> malonyl-CoA(5-) + holo-[acyl-carrier protein] | intracellular | 2.3.1.0, 2.3.1.39, 2.3.1.85, 2.3.1.86 | W5S_2789 | -
Acetyl-CoA:carbon-dioxide ligase (ADP-forming) | H(+) + malonyl-CoA(5-) + ADP + phosphate <=> acetyl-CoA(4-) + ATP + bicarbonate | intracellular | 6.4.1.2 | W5S_0268 or W5S_0269 or W5S_1351 or W5S_3343 | -
Palmitate:CoA ligase (AMP-forming) | diphosphate(3-) + AMP + palmitoyl-CoA <=> palmitate + CoA + ATP | intracellular | 6.2.1.12, 6.2.1.3 | W5S_2172 or W5S_3934 | -

Genes: W5S_2588, W5S_3348, W5S_2786, W5S_4768, W5S_1343, W5S_4765, W5S_2788, W5S_4767, W5S_2790, W5S_4603, W5S_2844, W5S_2789, W5S_2172, W5S_3934, W5S_0268, W5S_0269, W5S_1351, W5S_3343

Subsystem: Fatty acid biosynthesis